Glycerophospholipid metabolism - Bacillus cereus G9842
KEGG pathway bcg00564
Organism: Bacillus cereus G9842 (Prokaryotes > Bacteria > Bacilli > Bacillus)
Derived from the reference map by orthology, which does not show that the pathway is active here.
Class: Metabolism > Lipid metabolism

## Phosphatidylethanolamine (PE) biosynthesis, PA => PS => PE (module M00093, complete in this genome)
1) Phosphatidate => CDP-diacylglycerol. CTP + Phosphatidate <=> Diphosphate + CDP-diacylglycerol (R01799, EC 2.7.7.41). Catalysed by phosphatidate cytidylyltransferase: cdsA (BCG9842_B1324).
2) CDP-diacylglycerol => Phosphatidylserine. CDP-diacylglycerol + L-Serine <=> CMP + Phosphatidylserine (R01800, EC 2.7.8.8). Catalysed by CDP-diacylglycerol---serine O-phosphatidyltransferase: pssA (BCG9842_B4302), BCG9842_B3875.
3) Phosphatidylserine => Phosphatidylethanolamine. Phosphatidylserine <=> Phosphatidylethanolamine + CO2 (R02055, EC 4.1.1.65). Catalysed by phosphatidylserine decarboxylase: psd (BCG9842_B0779).

## Further reactions
- 1,2-Diacyl-sn-glycerol => Phosphatidate. ATP + 1,2-Diacyl-sn-glycerol <=> ADP + Phosphatidate (R02240, EC 2.7.1.107). Catalysed by diacylglycerol kinase (ATP): BCG9842_B4951.
- Phosphatidylcholine => Choline phosphate + 1,2-Diacyl-sn-glycerol. Phosphatidylcholine + H2O <=> 1,2-Diacyl-sn-glycerol + Choline phosphate (R01312, EC 3.1.4.3). Catalysed by phospholipase C: plC (BCG9842_B4629).
- sn-Glycero-3-phosphocholine => sn-Glycerol 3-phosphate + Choline. sn-Glycero-3-phosphocholine + H2O <=> Choline + sn-Glycerol 3-phosphate (R01030, EC 3.1.4.46). Catalysed by glycerophosphoryl diester phosphodiesterase: BCG9842_B5454, BCG9842_B2622, BCG9842_B0955, BCG9842_B4708, BCG9842_B1745.
- sn-Glycerol 3-phosphate <=> Glycerone phosphate. sn-Glycerol 3-phosphate + NAD+ <=> Glycerone phosphate + NADH + H+ (R00842, EC 1.1.1.94). Catalysed by glycerol-3-phosphate dehydrogenase (NAD(P)+): gpsA (BCG9842_B3784).
- 1-Acyl-sn-glycerol 3-phosphate => Phosphatidate. Phosphatidate + CoA <=> 1-Acyl-sn-glycerol 3-phosphate + Acyl-CoA (R02241, EC 2.3.1.51). Catalysed by 1-acyl-sn-glycerol-3-phosphate acyltransferase: BCG9842_B3101, BCG9842_B5094.
- sn-Glycerol 1-phosphate => Heptaprenylglyceryl phosphate. sn-Glycerol 1-phosphate + all-trans-Heptaprenyl diphosphate <=> Heptaprenylglyceryl phosphate + Diphosphate (R12699, EC 2.5.1.-). Catalysed by heptaprenylglyceryl phosphate synthase: BCG9842_B4970.
- Heptaprenylglycerol => Diacetylheptaprenylglycerol. Heptaprenylglycerol + 2 Acetyl-CoA <=> Diacetylheptaprenylglycerol + 2 CoA (R12701, EC 2.3.1.-). Catalysed by heptaprenylglycerol acetyltransferase: BCG9842_B5678.
- sn-Glycerol 3-phosphate <=> Glycerone phosphate. sn-Glycerol 3-phosphate + NADP+ <=> Glycerone phosphate + NADPH + H+ (R00844, EC 1.1.1.94). Catalysed by glycerol-3-phosphate dehydrogenase (NAD(P)+): gpsA.
- sn-Glycerol 3-phosphate <=> Glycerone phosphate. sn-Glycerol 3-phosphate + FAD <=> Glycerone phosphate + FADH2 (R00848, EC 1.1.5.3). Catalysed by glycerol-3-phosphate dehydrogenase: glpD (BCG9842_B4232).
- sn-Glycerol 3-phosphate => 1-Acyl-sn-glycerol 3-phosphate. Acyl phosphate + sn-Glycerol 3-phosphate <=> 1-Acyl-sn-glycerol 3-phosphate + Orthophosphate (R12241, EC 2.3.1.275). Catalysed by acyl phosphate:glycerol-3-phosphate acyltransferase: BCG9842_B1603.
- Phosphatidylethanolamine => Ethanolamine phosphate + 1,2-Diacyl-sn-glycerol. Phosphatidylethanolamine + H2O <=> 1,2-Diacyl-sn-glycerol + Ethanolamine phosphate (R02052, EC 3.1.4.3). Catalysed by phospholipase C: plC.
- sn-Glycero-3-phosphoethanolamine => Ethanolamine + sn-Glycerol 3-phosphate. sn-Glycero-3-phosphoethanolamine + H2O <=> Ethanolamine + sn-Glycerol 3-phosphate (R01470, EC 3.1.4.46). Catalysed by glycerophosphoryl diester phosphodiesterase: BCG9842_B5454, BCG9842_B2622, BCG9842_B0955, BCG9842_B4708, BCG9842_B1745.
- CDP-diacylglycerol => Phosphatidylglycerophosphate. CDP-diacylglycerol + sn-Glycerol 3-phosphate <=> CMP + Phosphatidylglycerophosphate (R01801, EC 2.7.8.5). Catalysed by CDP-diacylglycerol---glycerol-3-phosphate 3-phosphatidyltransferase: pgsA (BCG9842_B1419).
- Phosphatidylglycerol => 1,2-Diacyl-sn-glycerol + 1,2-Diacyl-sn-glycerol. Phosphatidylglycerol + H2O <=> 1,2-Diacyl-sn-glycerol + sn-Glycerol 3-phosphate (R02027, EC 3.1.4.3). Catalysed by phospholipase C: plC.
- Phosphatidylglycerol => Cardiolipin. 2 Phosphatidylglycerol <=> Cardiolipin + Glycerol (R07390, EC 2.7.8.-). Catalysed by cardiolipin synthase A/B: cls2 (BCG9842_B4096), cls1 (BCG9842_B4675), BCG9842_B3264, BCG9842_B5483, BCG9842_B3533.

## Other genes on the map
- BCG9842_B0371: conserved hypothetical protein [K01048; EC 3.1.1.5]

## Modules complete in this genome
- Phosphatidylethanolamine (PE) biosynthesis, PA => PS => PE (M00093)
